1273103.0 (lanl/friendlyNets): Purine metabolism
Organism: Megasphaera sp. NM10
58 reactions and 35 genes.
The model file names no subsystems; reactions are grouped by the subsystem or pathway that their identifiers have in BiGG, VMH, KEGG or MetaCyc, so a group may be only a fragment of its pathway.

reaction | equation | compartment | EC | gene rule | PMID
XTP pyrophosphohydrolase | XTP + H2O -> XMP + PPi + 2 H+ | cytosol | 3.6.1.-, 3.6.1.19, 3.6.1.66 | EPP14695.1 | -
Xanthosine-5'-phosphate:L-glutamine amido-ligase (AMP-forming) | H2O + ATP + L-Glutamine + XMP -> PPi + AMP + L-Glutamate + 3 H+ + GMP | cytosol | 6.3.5.2 | EPP18787.1 or EPP18787.1 | -
Guanosine 5'-monophosphate phosphohydrolase | GMP + H2O -> Guanosine + Phosphate | cytosol | 3.1.3.5 | EPP17996.1 or EPP14784.1 or EPP18894.1 | -
guanosine:phosphate alpha-D-ribosyltransferase | Phosphate + Guanosine <-> Guanine + Ribose 1-phosphate | cytosol | 2.4.2.1, 2.4.2.15 | EPP18184.1 | -
GMP:diphosphate 5-phospho-alpha-D-ribosyltransferase | PRPP + Guanine -> PPi + H+ + GMP | cytosol | 2.4.2.22, 2.4.2.7, 2.4.2.8 | EPP14782.1 | -
ATP:GMP phosphotransferase | ATP + H+ + GMP <-> ADP + GDP | cytosol | 2.7.4.8 | EPP14687.1 | -
Deoxyguanosine:orthophosphate ribosyltransferase | Phosphate + Deoxyguanosine <-> Guanine + deoxyribose-1-phosphate | cytosol | 2.4.2.1, 2.4.2.4 | EPP18184.1 | -
Guanine aminohydrolase | H2O + H+ + Guanine -> NH3 + XAN | cytosol | 3.5.4.3 | EPP14637.1 | -
hypoxanthine:NAD+ oxidoreductase | H2O + NAD + HYXN <-> XAN + NADH + H+ | cytosol | 1.17.1.4 | EPP15820.1 | -
xanthine:NAD+ oxidoreductase | H2O + NAD + XAN -> Urate + NADH + H+ | cytosol | 1.1.1.204, 1.17.1.4 | EPP15820.1 | -
XMP:pyrophosphate phosphoribosyltransferase | PRPP + XAN -> PPi + H+ + XMP | cytosol | 2.4.2.22, 2.4.2.8 | EPP14633.1 | -
Xanthosine 5'-phosphate phosphohydrolase | H2O + XMP -> Xanthosine + Phosphate | cytosol | 3.1.3.5 | EPP17996.1 or EPP14784.1 or EPP18894.1 | -
Xanthosine:orthophosphate ribosyltransferase | Phosphate + Xanthosine <-> XAN + Ribose 1-phosphate | cytosol | 2.4.2.-, 2.4.2.1 | EPP18184.1 | -
inosine:phosphate alpha-D-ribosyltransferase | Phosphate + Inosine <-> Ribose 1-phosphate + HYXN | cytosol | 2.4.2.1, 2.4.2.15 | EPP18184.1 | -
IMP:diphosphate phospho-D-ribosyltransferase | PRPP + HYXN -> IMP + PPi + H+ | cytosol | 2.4.2.8 | EPP14782.1 | -
IMP:L-aspartate ligase (GDP-forming) | GTP + L-Aspartate + IMP -> Phosphate + GDP + 2 H+ + Adenylosuccinate | cytosol | 6.3.4.4 | EPP18407.1 | -
N6-(1,2-dicarboxyethyl)AMP AMP-lyase (fumarate-forming) | Adenylosuccinate <-> Fumarate + AMP | cytosol | 4.3.2.2 | EPP18857.1 or EPP18857.1 | -
1-(5'-Phosphoribosyl)-5-amino-4-(N-succinocarboxamide)-imidazole AMP-lyase | SAICAR <-> H+ + Fumarate + AICAR | cytosol | 4.3.2.2 | EPP18857.1 | -
10-Formyltetrahydrofolate:5'-phosphoribosyl-5-amino-4-imidazolecarboxamide formyltransferase | 10-Formyltetrahydrofolate + AICAR <-> Tetrahydrofolate + FAICAR | cytosol | 2.1.2.3 | EPP14946.1 or EPP18305.1 | -
10-Formyltetrahydrofolate:5'-phosphoribosylglycinamide formyltransferase | 10-Formyltetrahydrofolate + GAR <-> H+ + Tetrahydrofolate + N-Formyl-GAR | cytosol | 2.1.2.2 | EPP14947.1 | -
IMP 1,2-hydrolase (decyclizing) | H2O + IMP <-> FAICAR | cytosol | 2.1.2.3, 3.5.4.10 | EPP14946.1 | -
Inosine 5'-monophosphate phosphohydrolase | H2O + IMP -> Phosphate + Inosine | cytosol | 3.1.3.5, 3.1.3.99 | EPP17996.1 or EPP14784.1 or EPP18894.1 | -
IMP:NAD+ oxidoreductase | H2O + NAD + IMP <-> NADH + H+ + XMP | cytosol | 1.1.1.205 | EPP17991.1 | -
Deoxyinosine:orthophosphate ribosyltransferase | Deoxyinosine + Phosphate <-> HYXN + deoxyribose-1-phosphate | cytosol | 2.4.2.1, 2.4.2.4 | EPP18184.1 | -
Deoxyadenosine:orthophosphate ribosyltransferase | Deoxyadenosine + Phosphate <-> Adenine + deoxyribose-1-phosphate | cytosol | 2.4.2.1 | EPP18184.1 | -
Adenine aminohydrolase | Adenine + H2O + H+ -> NH3 + HYXN | cytosol | 3.5.4.2 | EPP14571.1 | -
Adenosine:phosphate alpha-D-ribosyltransferase | Phosphate + Adenosine <-> Adenine + Ribose 1-phosphate | cytosol | 2.4.2.1 | EPP18184.1 | -
AMP phosphoribohydrolase | ribose-5-phosphate + Adenine -> H2O + AMP | cytosol | 3.2.2.4 | - | -
guanosine-3',5'-bis(diphosphate) 3'-diphosphohydrolase | Guanosine 3',5'-bis(diphosphate) + H2O -> PPi + GDP | cytosol | 3.1.7.2 | EPP16710.1 | -
Inosine 5'-triphosphate pyrophosphohydrolase | ITP + H2O -> PPi + 2 H+ + IMP | cytosol | 3.6.1.-, 3.6.1.19, 3.6.1.8 | EPP14695.1 | -
ATP:AMP phosphotransferase | ATP + AMP + H+ <-> 2 ADP | cytosol | 2.7.4.3 | EPP14470.1 | -
2'-Deoxyguanosine 5'-triphosphate:oxydized-thioredoxin 2'-oxidoreductase | GTP + trdrd -> H2O + dGTP + trdox | cytosol | 1.17.4.2 | EPP15758.1 | -
dGTP:pyruvate 2-O-phosphotransferase | dGTP + Pyruvate <-> dGDP + Phosphoenolpyruvate + H+ | cytosol | 2.7.1.40 | EPP18344.1 or EPP14369.1 or EPP14405.1 | -
dATP:pyruvate 2-O-phosphotransferase | Pyruvate + dATP <-> Phosphoenolpyruvate + H+ + dADP | cytosol | 2.7.1.40 | EPP18344.1 or EPP14369.1 or EPP14405.1 | -
ATP:dAMP phosphotransferase | dAMP + ATP + H+ <-> ADP + dADP | cytosol | 2.7.4.11, 2.7.4.3 | EPP14470.1 | -
ATP:(d)GMP phosphotransferase | ATP + H+ + dGMP <-> ADP + dGDP | cytosol | 2.7.4.12, 2.7.4.8 | EPP14687.1 | -
2'-Deoxyguanosine 5'-triphosphate diphosphohydrolase | H2O + dGTP -> PPi + 2 H+ + dGMP | cytosol | 3.6.1.-, 3.6.1.19 | EPP18878.1 | -
2'-Deoxyguanosine 5'-monophosphate phosphohydrolase | dGMP + H2O -> Deoxyguanosine + Phosphate | cytosol | 3.1.3.5 | EPP14784.1 or EPP18894.1 or EPP17996.1 | -
ATP:deoxyguanosine 5'-phosphotransferase | ATP + Deoxyguanosine -> ADP + H+ + dGMP | cytosol | 2.7.1.113 | - | -
5-phosphoribosylamine:diphosphate phospho-alpha-D-ribosyltransferase (glutamate-amidating) | H2O + L-Glutamine + PRPP -> 5-Phosphoribosylamine + PPi + L-Glutamate + H+ | cytosol | 2.4.2.14 | EPP14949.1 | -
Adenosine 5'-monophosphate phosphohydrolase | H2O + AMP -> Adenosine + Phosphate | cytosol | 3.1.3.5 | EPP17996.1 | -
5-carboxyamino-1-(5-phospho-D-ribosyl)imidazole carboxymutase | 5-phosphoribosyl-5-carboxyaminoimidazole <-> 5'-Phosphoribosyl-4-carboxy-5-aminoimidazole | cytosol | 5.4.99.18 | EPP14950.1 | -
1-(5-Phosphoribosyl)-5-amino-4-carboxyimidazole:L-aspartate ligase (ADP-forming) | 5'-Phosphoribosyl-4-carboxy-5-aminoimidazole + ATP + L-Aspartate -> SAICAR + ADP + Phosphate + H+ | cytosol | 6.3.2.6 | EPP14957.1 | -
ADPribose ribophosphohydrolase | ADPribose + H2O -> AMP + 2 H+ + ribose-5-phosphate | cytosol | 3.6.1.-, 3.6.1.13, 3.6.1.21 | EPP16695.1 | -
ATP:sulfate adenylyltransferase | ATP + Sulfate -> PPi + APS | cytosol | 2.7.7.4 | EPP16651.1 | -
GTP:pyruvate 2-O-phosphotransferase | Pyruvate + GTP -> GDP + Phosphoenolpyruvate + H+ | cytosol | 2.7.1.40 | EPP18344.1 or EPP14369.1 or EPP14405.1 | -
ATP:GTP 3'-diphosphotransferase | ATP + GTP -> Guanosine 5'-triphosphate,3'-diphosphate + AMP + 2 H+ | cytosol | 2.7.6.5 | EPP14810.1 or EPP16710.1 | -
2-(Formamido)-N1-(5-phosphoribosyl)acetamidine cyclo-ligase (ADP-forming) | 5'-Phosphoribosylformylglycinamidine + ATP -> AIR + ADP + Phosphate + H+ | cytosol | 6.3.3.1 | EPP14948.1 | -
GTP phosphohydrolase (vesicle-releasing) | H2O + GTP -> Phosphate + GDP + H+ | cytosol | 3.6.1.15, 3.6.1.5, 3.6.5.1 | EPP14675.1 | -
GTP diphosphohydrolase (diphosphate-forming) | H2O + GTP -> PPi + 2 H+ + GMP | cytosol | 3.6.1.19, 3.6.1.8 | EPP18878.1 | -
2'-Deoxyguanosine 5'-diphosphate:oxidized-thioredoxin 2'-oxidoreductase | GDP + trdrd -> H2O + dGDP + trdox | cytosol | 1.17.4.1 | EPP18147.1 or EPP18856.1 | -
ATP diphosphohydrolase (diphosphate-forming) | H2O + ATP -> PPi + AMP + 2 H+ | cytosol | 3.6.1.8 | EPP18878.1 | -
2'-Deoxyinosine-5'-triphosphate pyrophosphohydrolase | dITP + H2O -> dIMP + PPi + 2 H+ | cytosol | 3.6.1.-, 3.6.1.19 | EPP14695.1 | -
2'-Deoxyadenosine 5'-triphosphate:oxydized-thioredoxin 2'-oxidoreductase | ATP + trdrd -> H2O + dATP + trdox | cytosol | 1.17.4.2 | EPP15758.1 | -
rxn04457 | 5-Hydroxy-2-oxo-4-ureido-2,5-dihydro-1H-imidazole-5-carboxylate -> (R)-Allantoin + CO2 | cytosol | - | - | -
ATP:GDP phosphotransferase | ATP + GDP -> ADP + GTP | cytosol | 2.7.4.6 | - | -
2'-Deoxyadenosine 5'-monophosphate phosphohydrolase | H2O + dAMP -> Phosphate + Deoxyadenosine | cytosol | 3.1.3.5 | EPP17996.1 or EPP14784.1 or EPP18894.1 | -
ATP:deoxyadenosine 5'-phosphotransferase | ATP + Deoxyadenosine -> ADP + H+ + dAMP | cytosol | 2.7.1.76 | - | -